# Folate biosynthesis - Achromobacter sp. AONIH1
KEGG pathway achr00790
Organism: Achromobacter sp. AONIH1 (Prokaryotes > Bacteria > Betaproteobacteria > Achromobacter)
Genes are placed on KEGG's reference pathway by orthology. The organism may not use every step.
Class: Metabolism > Metabolism of cofactors and vitamins

Tetrahydrofolate biosynthesis, GTP => THF (module M00126, complete in this genome):
(1) GTP => Formamidopyrimidine nucleoside triphosphate. GTP + H2O <=> Formamidopyrimidine nucleoside triphosphate (R00428, EC 3.5.4.16). Catalysed by GTP cyclohydrolase IA: folE (C2U31_18980); GTP cyclohydrolase IB: C2U31_14675.
(2) Formamidopyrimidine nucleoside triphosphate => 2,5-Diaminopyrimidine nucleoside triphosphate. Formamidopyrimidine nucleoside triphosphate + H2O <=> 2,5-Diaminopyrimidine nucleoside triphosphate + Formate (R05046, EC 3.5.4.16). Catalysed by GTP cyclohydrolase IA: folE; GTP cyclohydrolase IB: C2U31_14675.
(3) 2,5-Diaminopyrimidine nucleoside triphosphate <=> 2,5-Diamino-6-(5'-triphosphoryl-3',4'-trihydroxy-2'-oxopentyl)-amino-4-oxopyrimidine (R05048, EC 3.5.4.16). Catalysed by GTP cyclohydrolase IA: folE; GTP cyclohydrolase IB: C2U31_14675.
(4) 2,5-Diamino-6-(5'-triphosphoryl-3',4'-trihydroxy-2'-oxopentyl)-amino-4-oxopyrimidine => 7,8-Dihydroneopterin 3'-triphosphate. 7,8-Dihydroneopterin 3'-triphosphate + H2O <=> 2,5-Diamino-6-(5'-triphosphoryl-3',4'-trihydroxy-2'-oxopentyl)-amino-4-oxopyrimidine (R04639, EC 3.5.4.16). Catalysed by GTP cyclohydrolase IA: folE; GTP cyclohydrolase IB: C2U31_14675.
(5) 7,8-Dihydroneopterin 3'-triphosphate => Dihydroneopterin phosphate. Reaction R04638. No gene is listed for this step.
(6) Dihydroneopterin phosphate => 7,8-Dihydroneopterin. Reaction R04621. No gene is listed for this step.
- Alternative to steps 5-6: 7,8-Dihydroneopterin 3'-triphosphate => 7,8-Dihydroneopterin. 7,8-Dihydroneopterin 3'-triphosphate + 3 H2O <=> 7,8-Dihydroneopterin + 3 Orthophosphate (R04620, EC 3.1.3.1). Catalysed by alkaline phosphatase: C2U31_26995, C2U31_27000.
(7) 7,8-Dihydroneopterin => 6-(Hydroxymethyl)-7,8-dihydropterin. 7,8-Dihydroneopterin <=> Glycolaldehyde + 6-(Hydroxymethyl)-7,8-dihydropterin (R03504, EC 4.1.2.25). Catalysed by 7,8-dihydroneopterin aldolase/epimerase/oxygenase: folB (C2U31_06790), C2U31_15420.
(8) 6-(Hydroxymethyl)-7,8-dihydropterin => 6-Hydroxymethyl-7,8-dihydropterin diphosphate. ATP + 6-(Hydroxymethyl)-7,8-dihydropterin <=> AMP + 6-Hydroxymethyl-7,8-dihydropterin diphosphate (R03503, EC 2.7.6.3). Catalysed by 2-amino-4-hydroxy-6-hydroxymethyldihydropteridine diphosphokinase: C2U31_09220.
(9) From the product of step 7: 6-(Hydroxymethyl)-7,8-dihydropterin => Dihydropteroate. 6-(Hydroxymethyl)-7,8-dihydropterin + 4-Aminobenzoate <=> Dihydropteroate + H2O (R03066, EC 2.5.1.15). Catalysed by dihydropteroate synthase: folP (C2U31_27690).
(10) From the product of step 8: 6-Hydroxymethyl-7,8-dihydropterin diphosphate => Dihydropteroate. 6-Hydroxymethyl-7,8-dihydropterin diphosphate + 4-Aminobenzoate <=> Diphosphate + Dihydropteroate (R03067, EC 2.5.1.15). Catalysed by dihydropteroate synthase: folP.
(11) Dihydropteroate => Dihydrofolate. ATP + Dihydropteroate + L-Glutamate <=> ADP + Orthophosphate + Dihydrofolate (R02237, EC 6.3.2.12, 6.3.2.17). Catalysed by dihydrofolate synthase / folylpolyglutamate synthase: C2U31_18240.
(12) Dihydrofolate <=> Tetrahydrofolate. Tetrahydrofolate + NAD+ <=> Dihydrofolate + NADH + H+ (R00936, EC 1.5.1.3). Catalysed by dihydrofolate reductase: C2U31_00310. Alternatively: Tetrahydrofolate + NADP+ <=> Dihydrofolate + NADPH + H+ (R00939, EC 1.5.1.3). Catalysed by dihydrofolate reductase: C2U31_00310.

PreQ1 biosynthesis, GTP => 7-Aminomethyl-7-deazaguanine (module M00988, complete in this genome):
(1) GTP => Formamidopyrimidine nucleoside triphosphate. Reaction R00428 (folE, C2U31_14675), as in step 1 of module M00126.
(2) Formamidopyrimidine nucleoside triphosphate => 2,5-Diaminopyrimidine nucleoside triphosphate. Reaction R05046 (folE, C2U31_14675), as in step 2 of module M00126.
(3) 2,5-Diaminopyrimidine nucleoside triphosphate => 2,5-Diamino-6-(5'-triphosphoryl-3',4'-trihydroxy-2'-oxopentyl)-amino-4-oxopyrimidine. Reaction R05048 (folE, C2U31_14675), as in step 3 of module M00126.
(4) 2,5-Diamino-6-(5'-triphosphoryl-3',4'-trihydroxy-2'-oxopentyl)-amino-4-oxopyrimidine => 7,8-Dihydroneopterin 3'-triphosphate. Reaction R04639 (folE, C2U31_14675), as in step 4 of module M00126.
(5) 7,8-Dihydroneopterin 3'-triphosphate => 6-Carboxy-5,6,7,8-tetrahydropterin. 7,8-Dihydroneopterin 3'-triphosphate + H2O <=> 6-Carboxy-5,6,7,8-tetrahydropterin + Acetaldehyde + Triphosphate (R09959, EC 4.1.2.50). Catalysed by 6-pyruvoyltetrahydropterin/6-carboxytetrahydropterin synthase: queD (C2U31_21570).
(6) 6-Carboxy-5,6,7,8-tetrahydropterin => 7-Carboxy-7-carbaguanine. 6-Carboxy-5,6,7,8-tetrahydropterin <=> 7-Carboxy-7-carbaguanine + Ammonia (R10002, EC 4.3.99.3). Catalysed by 7-carboxy-7-deazaguanine synthase: queE (C2U31_21565).
(7) 7-Carboxy-7-carbaguanine => 7-Cyano-7-carbaguanine. 2 ATP + Ammonia + 7-Carboxy-7-carbaguanine <=> 2 AMP + 2 Diphosphate + 7-Cyano-7-carbaguanine (R09978, EC 6.3.4.20). Catalysed by 7-cyano-7-deazaguanine synthase: queC (C2U31_02010).
(8) 7-Cyano-7-carbaguanine => 7-Aminomethyl-7-carbaguanine. 7-Aminomethyl-7-carbaguanine + 2 NADP+ <=> 7-Cyano-7-carbaguanine + 2 NADPH + 2 H+ (R07605, EC 1.7.1.13). Catalysed by 7-cyano-7-deazaguanine reductase: queF (C2U31_16245).

Molybdenum cofactor biosynthesis, GTP => molybdenum cofactor (module M00880, complete in this genome):
(1) GTP => (8S)-3',8-Cyclo-7,8-dihydroguanosine 5'-triphosphate. GTP + S-Adenosyl-L-methionine + Reduced acceptor <=> (8S)-3',8-Cyclo-7,8-dihydroguanosine 5'-triphosphate + 5'-Deoxyadenosine + L-Methionine + Acceptor (R09394, EC 4.1.99.22). Catalysed by GTP 3',8-cyclase: moaA (C2U31_19405), moaA (C2U31_28740).
(2) (8S)-3',8-Cyclo-7,8-dihydroguanosine 5'-triphosphate => Precursor Z. (8S)-3',8-Cyclo-7,8-dihydroguanosine 5'-triphosphate + H2O <=> Precursor Z + Diphosphate (R11372, EC 4.6.1.17). Catalysed by cyclic pyranopterin monophosphate synthase: moaC (C2U31_28710).
(3) Precursor Z => Molybdopterin. Precursor Z + 2 Thiocarboxy-[sulfur-carrier protein] <=> Molybdopterin + 2 Sulfur-carrier protein (R09395, EC 2.8.1.12). Catalysed by molybdopterin synthase catalytic subunit: C2U31_28720.
(4) Molybdopterin => Adenylated molybdopterin. ATP + Molybdopterin <=> Diphosphate + Adenylated molybdopterin (R09726, EC 2.7.7.75). Catalysed by molybdopterin adenylyltransferase: moaB (C2U31_28725); molybdopterin adenylyltransferase: C2U31_28310.
(5) Adenylated molybdopterin => Molybdoenzyme molybdenum cofactor. Adenylated molybdopterin + Molybdate <=> Molybdoenzyme molybdenum cofactor + AMP + H2O (R09735, EC 2.10.1.1). Catalysed by molybdopterin molybdotransferase: C2U31_28730.

Further reactions:
- GTP => 2,5-Diamino-6-(5-phospho-D-ribosylamino)pyrimidin-4(3H)-one. GTP + 4 H2O <=> Formate + 2,5-Diamino-6-(5-phospho-D-ribosylamino)pyrimidin-4(3H)-one + 2 Orthophosphate (R00425, EC 3.5.4.25). Catalysed by 3,4-dihydroxy 2-butanone 4-phosphate synthase / GTP cyclohydrolase II: ribB (C2U31_30330).
- 7,8-Dihydroneopterin 3'-triphosphate => 6-Pyruvoyltetrahydropterin. 7,8-Dihydroneopterin 3'-triphosphate <=> 6-Pyruvoyltetrahydropterin + Triphosphate (R04286, EC 4.2.3.12). Catalysed by 6-pyruvoyltetrahydropterin/6-carboxytetrahydropterin synthase: queD.
- 7,8-Dihydroneopterin => 7,8-Dihydroxanthopterin. 7,8-Dihydroneopterin + Oxygen <=> 7,8-Dihydroxanthopterin + Formate + Glycolaldehyde (R11037, EC 1.13.11.81). Catalysed by 7,8-dihydroneopterin aldolase/epimerase/oxygenase: folB, C2U31_15420.
- 7,8-Dihydroneopterin <=> 7,8-Dihydromonapterin (R11073, EC 5.1.99.8). Catalysed by 7,8-dihydroneopterin aldolase/epimerase/oxygenase: folB, C2U31_15420.
- Dihydrofolate <=> Folate. Dihydrofolate + NAD+ <=> Folate + NADH + H+ (R02235, EC 1.5.1.3). Catalysed by dihydrofolate reductase: C2U31_00310.
- Folate => Tetrahydrofolate. Tetrahydrofolate + 2 NAD+ <=> Folate + 2 NADH + 2 H+ (R00937, EC 1.5.1.3). Catalysed by dihydrofolate reductase: C2U31_00310.
- Tetrahydrofolate <=> THF-L-glutamate. ATP + Tetrahydrofolate + L-Glutamate <=> ADP + Orthophosphate + THF-L-glutamate (R00942, EC 6.3.2.17). Catalysed by dihydrofolate synthase / folylpolyglutamate synthase: C2U31_18240.
- Folate => Tetrahydrofolate. Tetrahydrofolate + 2 NADP+ <=> Folate + 2 NADPH + 2 H+ (R00940, EC 1.5.1.3). Catalysed by dihydrofolate reductase: C2U31_00310.
- Dihydrofolate <=> Folate. Dihydrofolate + NADP+ <=> Folate + NADPH + H+ (R02236, EC 1.5.1.3). Catalysed by dihydrofolate reductase: C2U31_00310.
- 4a-Hydroxytetrahydrobiopterin => Dihydrobiopterin. 4a-Hydroxytetrahydrobiopterin <=> Dihydrobiopterin + H2O (R04734, EC 4.2.1.96). Catalysed by 4a-hydroxytetrahydrobiopterin dehydratase: C2U31_09020.
- 7,8-Dihydrobiopterin => Tetrahydrobiopterin. Tetrahydrobiopterin + NADP+ <=> 7,8-Dihydrobiopterin + NADPH + H+ (R11765, EC 1.5.1.3). Catalysed by dihydrofolate reductase: C2U31_00310.
- Molybdoenzyme molybdenum cofactor => Guanylyl molybdenum cofactor. Molybdoenzyme molybdenum cofactor + GTP <=> Guanylyl molybdenum cofactor + Diphosphate (R11581, EC 2.7.7.77). Catalysed by molybdenum cofactor guanylyltransferase: mobA (C2U31_28735).
- Molybdoenzyme molybdenum cofactor => Cytidylyl molybdenum cofactor. Molybdoenzyme molybdenum cofactor + CTP <=> Cytidylyl molybdenum cofactor + Diphosphate (R11582, EC 2.7.7.76). Catalysed by molybdenum cofactor cytidylyltransferase: C2U31_23385.
- Chorismate => 4-Amino-4-deoxychorismate. Chorismate + L-Glutamine <=> 4-Amino-4-deoxychorismate + L-Glutamate (R01716, EC 2.6.1.85). Catalysed by para-aminobenzoate synthetase component I: pabB (C2U31_09530).
- 4-Amino-4-deoxychorismate => 4-Aminobenzoate. 4-Amino-4-deoxychorismate <=> 4-Aminobenzoate + Pyruvate (R05553, EC 4.1.3.38). Catalysed by 4-amino-4-deoxychorismate lyase: C2U31_09525.
- THF-polyglutamate <=> THF-polyglutamate. ATP + THF-polyglutamate(n) + L-Glutamate <=> ADP + Orthophosphate + THF-polyglutamate(n+1) (R04241, EC 6.3.2.17). Catalysed by dihydrofolate synthase / folylpolyglutamate synthase: C2U31_18240.

Modules complete in this genome:
- Tetrahydrofolate biosynthesis, GTP => THF (M00126)
- Molybdenum cofactor biosynthesis, GTP => molybdenum cofactor (M00880)
- PreQ1 biosynthesis, GTP => 7-Aminomethyl-7-deazaguanine (M00988)
